# Sulfur cycle - Rhizobium etli bv. mimosae IE4771
KEGG pathway rei01320
Organism: Rhizobium etli bv. mimosae IE4771 (Prokaryotes > Bacteria > Alphaproteobacteria > Rhizobium)
Genes are placed on KEGG's reference pathway by orthology. The organism may not use every step.
Class: Pathway map

[Assimilatory sulfate reduction, sulfate => H2S (module M00176, partly present)]
Step 1: Sulfate => Adenylyl sulfate. ATP + Sulfate <=> Diphosphate + Adenylyl sulfate (R00529, EC 2.7.7.4). Catalysed by bifunctional enzyme CysN/CysC: nodQ (IE4771_PB00173); sulfate adenylyltransferase subunit 1: cysN (IE4771_CH01193); sulfate adenylyltransferase subunit 2: cysD (IE4771_CH01194), nodP (IE4771_PB00172).
Step 2: Adenylyl sulfate => 3'-Phosphoadenylyl sulfate. ATP + Adenylyl sulfate <=> ADP + 3'-Phosphoadenylyl sulfate (R00509, EC 2.7.1.25). Catalysed by bifunctional enzyme CysN/CysC: nodQ.
Step 3: 3'-Phosphoadenylyl sulfate => Sulfite. Thioredoxin + 3'-Phosphoadenylyl sulfate <=> Thioredoxin disulfide + Sulfite + Adenosine 3',5'-bisphosphate (R02021, EC 1.8.4.8). Catalysed by phosphoadenosine phosphosulfate reductase: cysH (IE4771_CH01195).
Step 4: Sulfite => Hydrogen sulfide. Hydrogen sulfide + 3 NADP+ + 3 H2O <=> Sulfite + 3 NADPH + 3 H+ (R00858, EC 1.8.1.2). Catalysed by sulfite reductase (NADPH) hemoprotein beta-component: IE4771_CH02116.

[Further reactions]
  Hydrogen sulfide => L-Cysteine. O-Acetyl-L-serine + Hydrogen sulfide <=> L-Cysteine + Acetate (R00897, EC 2.5.1.47). Catalysed by cysteine synthase: cysK (IE4771_CH00358), cysB (IE4771_CH01859).

[Modules complete in this genome]
  Cysteine biosynthesis, serine => cysteine (M00021)
